Shewanella_oneidensis_MR-1_SEED_model (yw595/SEED): Citrate cycle (TCA cycle)
Organism: Shewanella oneidensis
5 reactions and 5 genes.
The model file names no subsystems; reactions are grouped by the subsystem or pathway that their identifiers have in BiGG, VMH, KEGG or MetaCyc, so a group may be only a fragment of its pathway.

reaction | equation | compartment | EC | gene rule | PMID
rxn00799_2: (S)-Malate hydro-lyase | L-Malate ⇌ H2O + Fumarate | cytosol | 4.2.1.2 | peg.1986 | -
rxn00505_2: Isocitrate:NAD+ oxidoreductase (decarboxylating) | NAD + Isocitrate → NADH + CO2 + 2-Oxoglutarate | cytosol | 1.1.1.41 | peg.1389 | -
rxn00248_2: (S)-malate:NAD+ oxidoreductase | NAD + L-Malate ⇌ NADH + Oxaloacetate + H+ | cytosol | 1.1.1.299, 1.1.1.37 | peg.699 | -
rxn00256_2: Citrate oxaloacetate-lyase ((pro-3S)-CH2COO- -> acetyl-CoA) | H2O + Acetyl-CoA + Oxaloacetate → CoA + H+ + Citrate | cytosol | 2.3.3.3 | peg.1727 | -
rxn00285_2: Succinate:CoA ligase (ADP-forming) | ATP + CoA + Succinate ⇌ ADP + Phosphate + Succinyl-CoA | cytosol | 6.2.1.5 | peg.1734andpeg.1735 | -